Pathway: Metabolic pathways - Mannheimia varigena USDA-ARS-USMARC-1388 (part 3 of 5)
KEGG pathway mve01100
Organism: Mannheimia varigena USDA-ARS-USMARC-1388 (Prokaryotes > Bacteria > other Gammaproteobacteria > Mannheimia)
Derived from the reference map by orthology, which does not show that the pathway is active here.
Only part of this genome's gene assignments is listed here.

Methionine biosynthesis, aspartate => homoserine => methionine (module M00017, partly present):
5) O-Succinyl-L-homoserine <=> L-Cystathionine. O-Succinyl-L-homoserine + L-Cysteine <=> L-Cystathionine + Succinate (R03260, EC 2.5.1.48). Catalysed by cystathionine gamma-synthase: X875_10960.
6) From the product of step 3: L-Homoserine <=> O-Phospho-L-homoserine. Reaction R01771 (X875_5300), as in step 4 of module M00018.
7) O-Phospho-L-homoserine <=> L-Cystathionine. Reaction R13363.
8) L-Cystathionine <=> L-Homocysteine. L-Cystathionine + H2O <=> L-Homocysteine + Ammonia + Pyruvate (R01286, EC 4.4.1.13). Catalysed by cysteine-S-conjugate beta-lyase: X875_6800.
9) L-Homocysteine <=> L-Methionine. Reaction R00946 or R04405.

Glycolysis (Embden-Meyerhof pathway), glucose => pyruvate (module M00001, partly present):
1) alpha-D-Glucose <=> alpha-D-Glucose 6-phosphate. Reaction R01786 or R02189 or R09085.
2) alpha-D-Glucose 6-phosphate <=> D-Fructose 6-phosphate. Reaction R13199 (X875_5380), as in step 9 of module M00004.
3) D-Fructose 6-phosphate <=> D-Fructose 1,6-bisphosphate. ATP + D-Fructose 6-phosphate <=> ADP + D-Fructose 1,6-bisphosphate (R00756, EC 2.7.1.11). Catalysed by 6-phosphofructokinase 1: X875_13660.
4) D-Fructose 1,6-bisphosphate <=> Glycerone phosphate + D-Glyceraldehyde 3-phosphate. Reaction R01068 (X875_14510), as in step 7 of module M00003.
5) Glycerone phosphate <=> D-Glyceraldehyde 3-phosphate. Reaction R01015 (X875_2950), as in step 6 of module M00003.
6) D-Glyceraldehyde 3-phosphate <=> 3-Phospho-D-glyceroyl phosphate. Reaction R01061 (X875_9860), as in step 5 of module M00003.
7) 3-Phospho-D-glyceroyl phosphate <=> 3-Phospho-D-glycerate. Reaction R01512.
8) 3-Phospho-D-glycerate <=> 2-Phospho-D-glycerate. Reaction R01518 (X875_9160), as in step 3 of module M00003.
9) 2-Phospho-D-glycerate <=> Phosphoenolpyruvate. Reaction R00658.
10) Phosphoenolpyruvate <=> Pyruvate. ATP + Pyruvate <=> ADP + Phosphoenolpyruvate (R00200, EC 2.7.1.40). Catalysed by pyruvate kinase: X875_14870.

Pimeloyl-ACP biosynthesis, BioC-BioH pathway, malonyl-ACP => pimeloyl-ACP (module M00572, partly present):
1) Malonyl-[acyl-carrier protein] <=> Malonyl-[acp] methyl ester. Reaction R09543.
2) Malonyl-[acp] methyl ester <=> 3-Ketoglutaryl-[acp] methyl ester. Malonyl-[acp] methyl ester + Malonyl-[acyl-carrier protein] <=> 3-Ketoglutaryl-[acp] methyl ester + CO2 + Acyl-carrier protein (R10115, EC 2.3.1.41). Catalysed by 3-oxoacyl-[acyl-carrier-protein] synthase I: X875_15180.
3) 3-Ketoglutaryl-[acp] methyl ester <=> 3-Hydroxyglutaryl-[acp] methyl ester. 3-Ketoglutaryl-[acp] methyl ester + NADPH + H+ <=> 3-Hydroxyglutaryl-[acp] methyl ester + NADP+ (R10116, EC 1.1.1.100). Catalysed by 3-oxoacyl-[acyl-carrier protein] reductase: X875_2200.
4) 3-Hydroxyglutaryl-[acp] methyl ester <=> Enoylglutaryl-[acp] methyl ester. Reaction R10117.
5) Enoylglutaryl-[acp] methyl ester <=> Glutaryl-[acp] methyl ester. Enoylglutaryl-[acp] methyl ester + NADPH + H+ <=> Glutaryl-[acp] methyl ester + NADP+ (R10118, EC 1.3.1.10). Catalysed by enoyl-[acyl-carrier protein] reductase I: X875_10010.
6) Glutaryl-[acp] methyl ester <=> 3-Ketopimeloyl-[acp] methyl ester. Glutaryl-[acp] methyl ester + Malonyl-[acyl-carrier protein] <=> 3-Ketopimeloyl-[acp] methyl ester + CO2 + Acyl-carrier protein (R10119, EC 2.3.1.41). Catalysed by 3-oxoacyl-[acyl-carrier-protein] synthase I: X875_15180.
7) 3-Ketopimeloyl-[acp] methyl ester <=> 3-Hydroxypimeloyl-[acp] methyl ester. 3-Ketopimeloyl-[acp] methyl ester + NADPH + H+ <=> 3-Hydroxypimeloyl-[acp] methyl ester + NADP+ (R10120, EC 1.1.1.100). Catalysed by 3-oxoacyl-[acyl-carrier protein] reductase: X875_2200.
8) 3-Hydroxypimeloyl-[acp] methyl ester <=> Enoylpimeloyl-[acp] methyl ester. Reaction R10121.
9) Enoylpimeloyl-[acp] methyl ester <=> Pimeloyl-[acyl-carrier protein] methyl ester. Enoylpimeloyl-[acp] methyl ester + NADPH + H+ <=> Pimeloyl-[acyl-carrier protein] methyl ester + NADP+ (R10122, EC 1.3.1.10). Catalysed by enoyl-[acyl-carrier protein] reductase I: X875_10010.
10) Pimeloyl-[acyl-carrier protein] methyl ester <=> Pimeloyl-[acyl-carrier protein]. Reaction R09725.

C5 isoprenoid biosynthesis, non-mevalonate pathway (module M00096, partly present):
1) D-Glyceraldehyde 3-phosphate + Pyruvate <=> 1-Deoxy-D-xylulose 5-phosphate. Pyruvate + D-Glyceraldehyde 3-phosphate <=> 1-Deoxy-D-xylulose 5-phosphate + CO2 (R05636, EC 2.2.1.7). Catalysed by 1-deoxy-D-xylulose-5-phosphate synthase: X875_4790.
2) 1-Deoxy-D-xylulose 5-phosphate <=> 2-C-Methyl-D-erythritol 4-phosphate. 2-C-Methyl-D-erythritol 4-phosphate + NADP+ <=> 1-Deoxy-D-xylulose 5-phosphate + NADPH + H+ (R05688, EC 1.1.1.267). Catalysed by 1-deoxy-D-xylulose-5-phosphate reductoisomerase: X875_7300.
3) 2-C-Methyl-D-erythritol 4-phosphate <=> 4-(Cytidine 5'-diphospho)-2-C-methyl-D-erythritol. Reaction R05633.
4) 4-(Cytidine 5'-diphospho)-2-C-methyl-D-erythritol <=> 2-Phospho-4-(cytidine 5'-diphospho)-2-C-methyl-D-erythritol. Reaction R05634.
5) 2-Phospho-4-(cytidine 5'-diphospho)-2-C-methyl-D-erythritol <=> 2-C-Methyl-D-erythritol 2,4-cyclodiphosphate. Reaction R05637.
6) 2-C-Methyl-D-erythritol 2,4-cyclodiphosphate <=> 1-Hydroxy-2-methyl-2-butenyl 4-diphosphate. 2-C-Methyl-D-erythritol 2,4-cyclodiphosphate + 2 Reduced ferredoxin <=> 1-Hydroxy-2-methyl-2-butenyl 4-diphosphate + H2O + 2 Oxidized ferredoxin (R08689, EC 1.17.7.1). Catalysed by (E)-4-hydroxy-3-methylbut-2-enyl-diphosphate synthase: X875_4280. Alternatively: 1-Hydroxy-2-methyl-2-butenyl 4-diphosphate + H2O + Oxidized flavodoxin <=> 2-C-Methyl-D-erythritol 2,4-cyclodiphosphate + Reduced flavodoxin (R10859, EC 1.17.7.3). Catalysed by (E)-4-hydroxy-3-methylbut-2-enyl-diphosphate synthase: X875_4280.
7) 1-Hydroxy-2-methyl-2-butenyl 4-diphosphate <=> Isopentenyl diphosphate. 1-Hydroxy-2-methyl-2-butenyl 4-diphosphate + 2 Reduced ferredoxin + 2 H+ <=> Isopentenyl diphosphate + 2 Oxidized ferredoxin + H2O (R05884, EC 1.17.7.4). Catalysed by 4-hydroxy-3-methylbut-2-en-1-yl diphosphate reductase: X875_1220.
8) Isopentenyl diphosphate <=> Dimethylallyl diphosphate. Reaction R01123.

Deoxyribonucleotide biosynthesis, ADP/GDP/CDP/UDP => dATP/dGTP/dCTP/dUTP (module M00053, partly present):
1) ADP <=> dADP. dADP + Thioredoxin disulfide + H2O <=> Thioredoxin + ADP (R02017, EC 1.17.4.1). Catalysed by ribonucleoside-diphosphate reductase alpha chain: X875_10610, X875_16650; ribonucleoside-diphosphate reductase beta chain: X875_10620, X875_16640.
2) dADP <=> dATP. Reaction R01137.
3) New starting compound: GDP <=> dGDP. dGDP + Thioredoxin disulfide + H2O <=> GDP + Thioredoxin (R02019, EC 1.17.4.1). Catalysed by ribonucleoside-diphosphate reductase alpha chain: X875_10610, X875_16650; ribonucleoside-diphosphate reductase beta chain: X875_10620, X875_16640.
4) dGDP <=> dGTP. Reaction R01857.
5) New starting compound: CDP <=> dCDP. dCDP + Thioredoxin disulfide + H2O <=> Thioredoxin + CDP (R02024, EC 1.17.4.1). Catalysed by ribonucleoside-diphosphate reductase alpha chain: X875_10610, X875_16650; ribonucleoside-diphosphate reductase beta chain: X875_10620, X875_16640.
6) dCDP <=> dCTP. Reaction R02326.
7) New starting compound: UDP <=> dUDP. Reaction R02018 (X875_10610, X875_16650, X875_10620, X875_16640), as in step 1 of module M00938.
8) dUDP <=> dUTP. Reaction R02331.

Pyrimidine ribonucleotide biosynthesis, UMP => UDP/UTP,CDP/CTP (module M00052, partly present):
1) UMP <=> UDP. ATP + UMP <=> ADP + UDP (R00158, EC 2.7.4.22). Catalysed by uridylate kinase: X875_9140.
2) UDP <=> UTP. Reaction R00156.
3) UTP <=> CTP. ATP + UTP + Ammonia <=> ADP + Orthophosphate + CTP (R00571, EC 6.3.4.2). Catalysed by CTP synthase: X875_4130. Alternatively: ATP + UTP + L-Glutamine + H2O <=> ADP + Orthophosphate + CTP + L-Glutamate (R00573, EC 6.3.4.2). Catalysed by CTP synthase: X875_4130.
4) CTP <=> CDP. Reaction R00570.

C4-dicarboxylic acid cycle, phosphoenolpyruvate carboxykinase type (module M00170, partly present):
1) Phosphoenolpyruvate <=> Oxaloacetate. Orthophosphate + Oxaloacetate <=> H2O + Phosphoenolpyruvate + CO2 (R00345, EC 4.1.1.31). Catalysed by phosphoenolpyruvate carboxylase: X875_13060.
2) Oxaloacetate <=> L-Aspartate. L-Aspartate + 2-Oxoglutarate <=> Oxaloacetate + L-Glutamate (R00355, EC 2.6.1.1). Catalysed by aspartate aminotransferase: X875_10700.
3) L-Aspartate <=> Oxaloacetate. Reaction R00355 (X875_10700), as in step 2 of module M00170.
4) Oxaloacetate <=> Phosphoenolpyruvate. Reaction R00341 (X875_12260), as in step 1 of module M00003.

Assimilatory sulfate reduction, sulfate => H2S (module M00176, partly present):
1) Sulfate <=> Adenylyl sulfate. ATP + Sulfate <=> Diphosphate + Adenylyl sulfate (R00529, EC 2.7.7.4). Catalysed by sulfate adenylyltransferase subunit 1: X875_9410; sulfate adenylyltransferase subunit 2: X875_9420.
2) Adenylyl sulfate <=> 3'-Phosphoadenylyl sulfate. Reaction R00509.
3) 3'-Phosphoadenylyl sulfate <=> Sulfite. Thioredoxin + 3'-Phosphoadenylyl sulfate <=> Thioredoxin disulfide + Sulfite + Adenosine 3',5'-bisphosphate (R02021, EC 1.8.4.8). Catalysed by phosphoadenosine phosphosulfate reductase: X875_9430.
4) Sulfite <=> Hydrogen sulfide. Hydrogen sulfide + 3 NADP+ + 3 H2O <=> Sulfite + 3 NADPH + 3 H+ (R00858, EC 1.8.1.2). Catalysed by sulfite reductase (NADPH) flavoprotein alpha-component: X875_840, X875_9400; sulfite reductase (NADPH) hemoprotein beta-component: X875_9390.

C10-C20 isoprenoid biosynthesis, bacteria (module M00364, partly present):
1) Dimethylallyl diphosphate + Isopentenyl diphosphate <=> Geranyl diphosphate. Dimethylallyl diphosphate + Isopentenyl diphosphate <=> Diphosphate + Geranyl diphosphate (R01658, EC 2.5.1.1). Catalysed by farnesyl diphosphate synthase: X875_7750.
2) Geranyl diphosphate + Isopentenyl diphosphate <=> trans,trans-Farnesyl diphosphate. Geranyl diphosphate + Isopentenyl diphosphate <=> Diphosphate + trans,trans-Farnesyl diphosphate (R02003, EC 2.5.1.10). Catalysed by farnesyl diphosphate synthase: X875_7750.
3) trans,trans-Farnesyl diphosphate + Isopentenyl diphosphate <=> Geranylgeranyl diphosphate. Reaction R02061.

Guanine ribonucleotide degradation, GMP => Urate (module M00959, partly present):
1) GMP <=> Guanosine. GMP + H2O <=> Guanosine + Orthophosphate (R01227, EC 3.1.3.5). Catalysed by 5'/3'-nucleotidase: X875_2930.
2) Guanosine <=> Guanine. Guanosine + Orthophosphate <=> Guanine + alpha-D-Ribose 1-phosphate (R02147, EC 2.4.2.1). Catalysed by purine-nucleoside phosphorylase: X875_5630.
3) Guanine <=> Xanthine. Reaction R01676.
4) Xanthine <=> Urate. Reaction R02103 or R02107.

GDP-DDmanHep biosynthesis, sedoheptulose-7P => GDP-DDmanHep (module M01028, partly present):
1) Sedoheptulose 7-phosphate <=> D-glycero-alpha-D-manno-Heptose 7-phosphate (R09769, EC 5.3.1.28). Catalysed by D-sedoheptulose 7-phosphate isomerase: X875_9750.
2) D-glycero-alpha-D-manno-Heptose 7-phosphate <=> D-glycero-alpha-D-manno-Heptose 1,7-bisphosphate. Reaction R09770.
3) D-glycero-alpha-D-manno-Heptose 1,7-bisphosphate <=> D-glycero-alpha-D-manno-Heptose 1-phosphate. D-glycero-alpha-D-manno-Heptose 1,7-bisphosphate + H2O <=> D-glycero-alpha-D-manno-Heptose 1-phosphate + Orthophosphate (R09771, EC 3.1.3.83). Catalysed by D-glycero-D-manno-heptose 1,7-bisphosphate phosphatase: X875_7390.
4) D-glycero-alpha-D-manno-Heptose 1-phosphate <=> GDP-D-glycero-alpha-D-manno-heptose. Reaction R09772.

Further reactions:
3-Oxohexanoyl-CoA <=> Butanoyl-CoA + Acetyl-CoA. Acetyl-CoA + Butanoyl-CoA <=> CoA + 3-Oxohexanoyl-CoA (R01177, EC 2.3.1.9). Catalysed by acetyl-CoA C-acetyltransferase: X875_13740.
Acetoacetyl-CoA <=> Acetyl-CoA. 2 Acetyl-CoA <=> CoA + Acetoacetyl-CoA (R00238, EC 2.3.1.9). Catalysed by acetyl-CoA C-acetyltransferase: X875_13740.
3-Oxopropanoate <=> 3-Hydroxypropanoate. 3-Hydroxypropanoate + NADP+ <=> 3-Oxopropanoate + NADPH + H+ (R09289, EC 1.1.1.-). Catalysed by 3-hydroxy acid dehydrogenase / malonic semialdehyde reductase: X875_9350.
Acetaldehyde <=> Acetyl-CoA. Acetaldehyde + CoA + NAD+ <=> Acetyl-CoA + NADH + H+ (R00228, EC 1.2.1.10). Catalysed by acetaldehyde dehydrogenase / alcohol dehydrogenase: X875_5990.
D-Erythrose 4-phosphate + Glycerone phosphate <=> Sedoheptulose 1,7-bisphosphate. Sedoheptulose 1,7-bisphosphate <=> Glycerone phosphate + D-Erythrose 4-phosphate (R01829, EC 4.1.2.13). Catalysed by fructose-bisphosphate aldolase, class II: X875_14510.
7,8-Dihydroneopterin 3'-triphosphate <=> 7,8-Dihydroneopterin. 7,8-Dihydroneopterin 3'-triphosphate + 3 H2O <=> 7,8-Dihydroneopterin + 3 Orthophosphate (R04620, EC 3.1.3.1). Catalysed by alkaline phosphatase: X875_1520.
7,8-Dihydroneopterin 3'-triphosphate <=> Dihydroneopterin phosphate. 7,8-Dihydroneopterin 3'-triphosphate + H2O <=> Dihydroneopterin phosphate + Diphosphate (R04638, EC 3.6.1.67). Catalysed by dihydroneopterin triphosphate diphosphatase: X875_15970.
7,8-Dihydroneopterin <=> 6-(Hydroxymethyl)-7,8-dihydropterin. 7,8-Dihydroneopterin <=> Glycolaldehyde + 6-(Hydroxymethyl)-7,8-dihydropterin (R03504, EC 4.1.2.25). Catalysed by 7,8-dihydroneopterin aldolase/epimerase/oxygenase: X875_6200.
6-(Hydroxymethyl)-7,8-dihydropterin <=> Dihydropteroate. 6-(Hydroxymethyl)-7,8-dihydropterin + 4-Aminobenzoate <=> Dihydropteroate + H2O (R03066, EC 2.5.1.15). Catalysed by dihydropteroate synthase: X875_2430.
6-Hydroxymethyl-7,8-dihydropterin diphosphate <=> Dihydropteroate. 6-Hydroxymethyl-7,8-dihydropterin diphosphate + 4-Aminobenzoate <=> Diphosphate + Dihydropteroate (R03067, EC 2.5.1.15). Catalysed by dihydropteroate synthase: X875_2430.
5'-Methylthioadenosine <=> 5-Methylthio-D-ribose. 5'-Methylthioadenosine + H2O <=> Adenine + 5-Methylthio-D-ribose (R01401, EC 3.2.2.9). Catalysed by adenosylhomocysteine nucleosidase: X875_1630.
5-Phospho-alpha-D-ribose 1-diphosphate + L-Glutamine <=> 5-Phosphoribosylamine. 5-Phosphoribosylamine + Diphosphate + L-Glutamate <=> L-Glutamine + 5-Phospho-alpha-D-ribose 1-diphosphate + H2O (R01072, EC 2.4.2.14). Catalysed by amidophosphoribosyltransferase: X875_7880.
5'-Phosphoribosyl-N-formylglycinamide <=> 2-(Formamido)-N1-(5'-phosphoribosyl)acetamidine. ATP + 5'-Phosphoribosyl-N-formylglycinamide + L-Glutamine + H2O <=> ADP + Orthophosphate + 2-(Formamido)-N1-(5'-phosphoribosyl)acetamidine + L-Glutamate (R04463, EC 6.3.5.3). Catalysed by phosphoribosylformylglycinamidine synthase: X875_550.
2-(Formamido)-N1-(5'-phosphoribosyl)acetamidine <=> Aminoimidazole ribotide. ATP + 2-(Formamido)-N1-(5'-phosphoribosyl)acetamidine <=> ADP + Orthophosphate + Aminoimidazole ribotide (R04208, EC 6.3.3.1). Catalysed by phosphoribosylformylglycinamidine cyclo-ligase: X875_4940.
Aminoimidazole ribotide <=> 5-Carboxyamino-1-(5-phospho-D-ribosyl)imidazole. ATP + Aminoimidazole ribotide + HCO3- <=> ADP + Orthophosphate + 5-Carboxyamino-1-(5-phospho-D-ribosyl)imidazole (R07404, EC 6.3.4.18). Catalysed by 5-(carboxyamino)imidazole ribonucleotide synthase: X875_11310.
1-(5'-Phosphoribosyl)-5-amino-4-(N-succinocarboxamide)-imidazole <=> 1-(5'-Phosphoribosyl)-5-amino-4-imidazolecarboxamide. 1-(5'-Phosphoribosyl)-5-amino-4-(N-succinocarboxamide)-imidazole <=> Fumarate + 1-(5'-Phosphoribosyl)-5-amino-4-imidazolecarboxamide (R04559, EC 4.3.2.2). Catalysed by adenylosuccinate lyase: X875_9240.
(R)-2,3-Dihydroxy-3-methylbutanoate <=> 3-Methyl-2-oxobutanoic acid. (R)-2,3-Dihydroxy-3-methylbutanoate <=> 3-Methyl-2-oxobutanoic acid + H2O (R04441, EC 4.2.1.9). Catalysed by dihydroxy-acid dehydratase: X875_13820.
(R)-2,3-Dihydroxy-3-methylpentanoate <=> (S)-3-Methyl-2-oxopentanoic acid. (R)-2,3-Dihydroxy-3-methylpentanoate <=> (S)-3-Methyl-2-oxopentanoic acid + H2O (R05070, EC 4.2.1.9). Catalysed by dihydroxy-acid dehydratase: X875_13820.
(5S,6S)-6-Amino-5-hydroxycyclohexa-1,3-diene-1-carboxylate <=> (1R,6S)-6-Amino-5-oxocyclohex-2-ene-1-carboxylate (R09707, EC 5.3.3.17). Catalysed by trans-2,3-dihydro-3-hydroxyanthranilate isomerase: X875_2690.
L-Lysine <=> D-Lysine (R00460, EC 5.1.1.10). Catalysed by amino-acid racemase: X875_3360.
D-erythro-1-(Imidazol-4-yl)glycerol 3-phosphate <=> 3-(Imidazol-4-yl)-2-oxopropyl phosphate. D-erythro-1-(Imidazol-4-yl)glycerol 3-phosphate <=> 3-(Imidazol-4-yl)-2-oxopropyl phosphate + H2O (R03457, EC 4.2.1.19). Catalysed by imidazoleglycerol-phosphate dehydratase / histidinol-phosphatase: X875_18280.
3-(Imidazol-4-yl)-2-oxopropyl phosphate <=> L-Histidinol phosphate. L-Histidinol phosphate + 2-Oxoglutarate <=> 3-(Imidazol-4-yl)-2-oxopropyl phosphate + L-Glutamate (R03243, EC 2.6.1.9). Catalysed by histidinol-phosphate aminotransferase: X875_18290.
L-Histidinol phosphate <=> L-Histidinol. L-Histidinol phosphate + H2O <=> L-Histidinol + Orthophosphate (R03013, EC 3.1.3.15). Catalysed by imidazoleglycerol-phosphate dehydratase / histidinol-phosphatase: X875_18280.
Glycine <=> L-Serine. 5,10-Methylenetetrahydrofolate + Glycine + H2O <=> Tetrahydrofolate + L-Serine (R00945, EC 2.1.2.1). Catalysed by glycine hydroxymethyltransferase: X875_15390.
D-Glycerate <=> 2-Phospho-D-glycerate. D-Glycerate + ATP <=> 2-Phospho-D-glycerate + ADP (R08572, EC 2.7.1.165). Catalysed by glycerate 2-kinase: X875_950.
2-Phosphoglycolate <=> Glycolate. 2-Phosphoglycolate + H2O <=> Glycolate + Orthophosphate (R01334, EC 3.1.3.18). Catalysed by phosphoglycolate phosphatase: X875_2050.
Glycine <=> Ammonia. Glycine + Tetrahydrofolate + NAD+ <=> 5,10-Methylenetetrahydrofolate + Ammonia + CO2 + NADH + H+ (R01221, EC 1.4.1.27). Catalysed by dihydrolipoyl dehydrogenase: X875_12050.
D-Ribulose 1-phosphate <=> Glycerone phosphate. D-Ribulose 1-phosphate <=> Glycerone phosphate + Glycolaldehyde (R12696, EC 4.1.2.17). Catalysed by L-fuculose-phosphate aldolase: X875_470.
Adenylyl-[sulfur-carrier protein] <=> Thiocarboxy-[sulfur-carrier protein]. [Enzyme]-S-sulfanylcysteine + Adenylyl-[sulfur-carrier protein] + Reduced acceptor <=> AMP + Thiocarboxy-[sulfur-carrier protein] + [Enzyme]-cysteine + Acceptor (R07461, EC 2.8.1.4). Catalysed by tRNA uracil 4-sulfurtransferase: X875_13680.
4-Amino-5-hydroxymethyl-2-methylpyrimidine diphosphate + 2-(2-Carboxy-4-methylthiazol-5-yl)ethyl phosphate <=> Thiamin monophosphate. 4-Amino-5-hydroxymethyl-2-methylpyrimidine diphosphate + 2-(2-Carboxy-4-methylthiazol-5-yl)ethyl phosphate <=> Thiamin monophosphate + Diphosphate + CO2 (R10712, EC 2.5.1.3). Catalysed by hydroxymethylpyrimidine kinase / phosphomethylpyrimidine kinase / thiamine-phosphate diphosphorylase: X875_16250.
Thiamin monophosphate <=> Thiamin diphosphate. ATP + Thiamin monophosphate <=> ADP + Thiamin diphosphate (R00617, EC 2.7.4.16). Catalysed by thiamine-monophosphate kinase: X875_14650.
D-Xylulose <=> D-Xylulose 5-phosphate. ATP + D-Xylulose <=> ADP + D-Xylulose 5-phosphate (R01639, EC 2.7.1.17). Catalysed by xylulokinase: X875_19630.
(Z)-But-2-ene-1,2,3-tricarboxylate <=> (2S,3R)-3-Hydroxybutane-1,2,3-tricarboxylate. (2S,3R)-3-Hydroxybutane-1,2,3-tricarboxylate <=> (Z)-But-2-ene-1,2,3-tricarboxylate + H2O (R04425, EC 4.2.1.99). Catalysed by aconitate hydratase 2 / 2-methylisocitrate dehydratase: X875_10890.
D-Mannose 6-phosphate <=> D-Mannose 1-phosphate (R01818, EC 5.4.2.8). Catalysed by phosphomannomutase: X875_10050, X875_30.
Pyruvate <=> L-Alanine. L-Alanine + 2-Oxoglutarate <=> Pyruvate + L-Glutamate (R00258, EC 2.6.1.2). Catalysed by alanine-synthesizing transaminase: X875_5450.
N-Acetyl-L-citrulline <=> L-Citrulline. N-Acetyl-L-citrulline + H2O <=> Acetate + L-Citrulline (R09107, EC 3.5.1.16). Catalysed by acetylornithine deacetylase: X875_3930.
Anthraniloyl-CoA <=> 2-Methylquinolin-4-ol. Anthraniloyl-CoA + 2 Malonyl-CoA <=> 2-Methylquinolin-4-ol + 3 CO2 + 3 CoA (R12049, EC 2.3.1.-). Catalysed by acyl carrier protein: X875_2870.
Indoleglycerol phosphate <=> Indole. Indoleglycerol phosphate <=> Indole + D-Glyceraldehyde 3-phosphate (R02340, EC 4.2.1.20). Catalysed by tryptophan synthase alpha chain: X875_9370; tryptophan synthase beta chain: X875_9360.
Pyridoxine phosphate <=> Pyridoxal phosphate. Pyridoxine phosphate + Oxygen <=> Hydrogen peroxide + Pyridoxal phosphate (R00278, EC 1.4.3.5). Catalysed by pyridoxamine 5'-phosphate oxidase: X875_330.
2-Dehydro-3-deoxy-6-phospho-D-gluconate <=> D-Glyceraldehyde 3-phosphate + Pyruvate (R05605, EC 4.1.2.14). Catalysed by 2-dehydro-3-deoxyphosphogluconate aldolase / (4S)-4-hydroxy-2-oxoglutarate aldolase: X875_20740.
IMP <=> Inosine. IMP + H2O <=> Inosine + Orthophosphate (R01126, EC 3.1.3.5). Catalysed by 5'/3'-nucleotidase: X875_2930.
AMP <=> Adenosine. AMP + H2O <=> Adenosine + Orthophosphate (R00183, EC 3.1.3.5). Catalysed by 5'/3'-nucleotidase: X875_2930.
Inosine <=> Hypoxanthine. Inosine + Orthophosphate <=> Hypoxanthine + alpha-D-Ribose 1-phosphate (R01863, EC 2.4.2.1). Catalysed by purine-nucleoside phosphorylase: X875_5630.
Thiamin monophosphate <=> Thiamine. Thiamin monophosphate + H2O <=> Thiamine + Orthophosphate (R02135, EC 3.1.3.1, 3.1.3.100). Catalysed by alkaline phosphatase: X875_1520; ribosome biogenesis GTPase / thiamine phosphate phosphatase: X875_4080.
2-trans,6-trans-Farnesal <=> Farnesoic acid. 2-trans,6-trans-Farnesal + NAD+ + H2O <=> Farnesoic acid + NADH + H+ (R08146, EC 1.2.1.3). Catalysed by aldehyde dehydrogenase (NAD+): X875_3380.
3-Ureidopropionate <=> beta-Alanine. 3-Ureidopropionate + H2O <=> beta-Alanine + CO2 + Ammonia (R00905, EC 3.5.1.6). Catalysed by beta-ureidopropionase / N-carbamoyl-L-amino-acid hydrolase: X875_8880.
(R)-3-Ureidoisobutyrate <=> (R)-3-Amino-2-methylpropanoate. (R)-3-Ureidoisobutyrate + H2O <=> (R)-3-Amino-2-methylpropanoate + CO2 + Ammonia (R04666, EC 3.5.1.6). Catalysed by beta-ureidopropionase / N-carbamoyl-L-amino-acid hydrolase: X875_8880.
(S)-Dihydroorotate <=> Orotate. (S)-Dihydroorotate + Fumarate <=> Orotate + Succinate (R01867, EC 1.3.98.1). Catalysed by dihydroorotate dehydrogenase (fumarate): X875_14030.
Orotidine 5'-phosphate <=> UMP. Orotidine 5'-phosphate <=> UMP + CO2 (R00965, EC 4.1.1.23). Catalysed by orotidine-5'-phosphate decarboxylase: X875_11410.
S-Adenosyl-L-homocysteine <=> S-Ribosyl-L-homocysteine. S-Adenosyl-L-homocysteine + H2O <=> S-Ribosyl-L-homocysteine + Adenine (R00194, EC 3.2.2.9). Catalysed by adenosylhomocysteine nucleosidase: X875_1630.
S-Ribosyl-L-homocysteine <=> L-Homocysteine. S-Ribosyl-L-homocysteine <=> (S)-4,5-Dihydroxypentane-2,3-dione + L-Homocysteine (R01291, EC 4.4.1.21). Catalysed by S-ribosylhomocysteine lyase: X875_4360.
7,8-Dihydroneopterin 3'-triphosphate <=> 6-Pyruvoyltetrahydropterin. 7,8-Dihydroneopterin 3'-triphosphate <=> 6-Pyruvoyltetrahydropterin + Triphosphate (R04286, EC 4.2.3.12). Catalysed by 6-pyruvoyltetrahydropterin/6-carboxytetrahydropterin synthase: X875_5410.
N-Acetyl-D-mannosamine <=> N-Acetyl-D-mannosamine 6-phosphate. ATP + N-Acetyl-D-mannosamine <=> ADP + N-Acetyl-D-mannosamine 6-phosphate (R02705, EC 2.7.1.60). Catalysed by N-acylmannosamine kinase: X875_290.
N-Acetyl-D-mannosamine 6-phosphate <=> N-Acetylneuraminate 9-phosphate. N-Acetylneuraminate 9-phosphate + Orthophosphate <=> N-Acetyl-D-mannosamine 6-phosphate + Phosphoenolpyruvate + H2O (R04435, EC 2.5.1.56). Catalysed by N-acetylneuraminate synthase: X875_5510.
Ammonia <=> L-Glutamine. ATP + L-Glutamate + Ammonia <=> ADP + Orthophosphate + L-Glutamine (R00253, EC 6.3.1.2). Catalysed by glutamine synthetase: X875_1800.
(2R)-3-Sulfolactate <=> 3-Sulfopyruvate. (2R)-3-Sulfolactate + NAD+ <=> 3-Sulfopyruvate + NADH + H+ (R07136, EC 1.1.1.37). Catalysed by malate dehydrogenase: X875_4510.
D-Glucuronate <=> D-Fructuronate (R01482, EC 5.3.1.12). Catalysed by glucuronate isomerase: X875_20720.
L-Tyrosine <=> 3-(4-Hydroxyphenyl)pyruvate. L-Tyrosine + 2-Oxoglutarate <=> 3-(4-Hydroxyphenyl)pyruvate + L-Glutamate (R00734, EC 2.6.1.1, 2.6.1.9). Catalysed by aspartate aminotransferase: X875_10700; histidinol-phosphate aminotransferase: X875_18290.
Reduced FMN <=> FMN. Reduced FMN + NAD+ <=> FMN + NADH + H+ (R05705, EC 1.5.1.36). Catalysed by flavin reductase (NADH): X875_4960.
D-Galacturonate <=> D-Tagaturonate (R01983, EC 5.3.1.12). Catalysed by glucuronate isomerase: X875_20720.
Molybdopterin <=> Adenylated molybdopterin. ATP + Molybdopterin <=> Diphosphate + Adenylated molybdopterin (R09726, EC 2.7.7.75). Catalysed by molybdopterin adenylyltransferase: X875_1260.
Adenylated molybdopterin <=> Molybdoenzyme molybdenum cofactor. Adenylated molybdopterin + Molybdate <=> Molybdoenzyme molybdenum cofactor + AMP + H2O (R09735, EC 2.10.1.1). Catalysed by molybdopterin molybdotransferase: X875_6660.
3-Aminopropanal <=> beta-Alanine. 3-Aminopropanal + NAD+ + H2O <=> beta-Alanine + NADH + H+ (R00904, EC 1.2.1.3). Catalysed by aldehyde dehydrogenase (NAD+): X875_3380.
L-Glutamate + L-Cysteine <=> gamma-L-Glutamyl-L-cysteine. ATP + L-Glutamate + L-Cysteine <=> ADP + Orthophosphate + gamma-L-Glutamyl-L-cysteine (R00894, EC 6.3.2.2). Catalysed by glutamate---cysteine ligase / glutathione synthase: X875_3000.
Decaprenol phosphate + UDP-N-acetyl-D-glucosamine <=> GlcNAc-pyrophosphoryldecaprenol. UDP-N-acetyl-D-glucosamine + Decaprenol phosphate <=> UMP + GlcNAc-pyrophosphoryldecaprenol (R12075, EC 2.7.8.35). Catalysed by UDP-GlcNAc:undecaprenyl-phosphate/decaprenyl-phosphate GlcNAc-1-phosphate transferase: X875_1750.
1D-myo-Inositol 3-phosphate <=> myo-Inositol. 1D-myo-Inositol 3-phosphate + H2O <=> myo-Inositol + Orthophosphate (R01187, EC 3.1.3.25). Catalysed by myo-inositol-1(or 4)-monophosphatase: X875_4800.
N4-Acetylaminobutanal <=> 4-Acetamidobutanoate. N4-Acetylaminobutanal + NAD+ + H2O <=> 4-Acetamidobutanoate + NADH + H+ (R05050, EC 1.2.1.3). Catalysed by aldehyde dehydrogenase (NAD+): X875_3380.
(S)-Malate <=> Pyruvate + CO2. (S)-Malate + NADP+ <=> Pyruvate + CO2 + NADPH + H+ (R00216, EC 1.1.1.40). Catalysed by malate dehydrogenase (oxaloacetate-decarboxylating)(NADP+): X875_9550.
(R)-2-Methylmalate <=> 2-Methylmaleate. (R)-2-Methylmalate <=> 2-Methylmaleate + H2O (R03896, EC 4.2.1.35). Catalysed by 3-isopropylmalate/(R)-2-methylmalate dehydratase large subunit: X875_16590.
2-Methylmaleate <=> D-erythro-3-Methylmalate. 2-Methylmaleate + H2O <=> D-erythro-3-Methylmalate (R03898, EC 4.2.1.35). Catalysed by 3-isopropylmalate/(R)-2-methylmalate dehydratase large subunit: X875_16590.
D-erythro-3-Methylmalate <=> 2-Oxobutanoate. 2-Oxobutanoate + CO2 + NADH + H+ <=> D-erythro-3-Methylmalate + NAD+ (R00994, EC 1.1.1.85). Catalysed by 3-isopropylmalate dehydrogenase: X875_9820.
Dihydrolipoylprotein <=> Lipoylprotein. Dihydrolipoylprotein + NAD+ <=> Lipoylprotein + NADH + H+ (R03815, EC 1.8.1.4). Catalysed by dihydrolipoyl dehydrogenase: X875_12050.
1-Acyl-sn-glycerol 3-phosphate <=> Phosphatidate. Phosphatidate + CoA <=> 1-Acyl-sn-glycerol 3-phosphate + Acyl-CoA (R02241, EC 2.3.1.51). Catalysed by 1-acyl-sn-glycerol-3-phosphate acyltransferase: X875_1360.
2,5-Dioxopentanoate <=> 2-Oxoglutarate. 2,5-Dioxopentanoate + NADP+ + H2O <=> 2-Oxoglutarate + NADPH + H+ (R00264, EC 1.2.1.3). Catalysed by aldehyde dehydrogenase (NAD+): X875_3380.
(S)-1-Pyrroline-5-carboxylate <=> L-Proline. L-Proline + NAD+ <=> (S)-1-Pyrroline-5-carboxylate + NADH + H+ (R01248, EC 1.5.1.2). Catalysed by pyrroline-5-carboxylate reductase: X875_3970.
